One subsystem of Path2Models BMID000000141959, a genome-scale metabolic model of Hyphomonas neptunium (strain ATCC 15444): 82 reactions and 89 genes.
The model assigns no subsystems; reactions are grouped by the KEGG pathway of their KEGG reaction, so a group may be only a fragment of its pathway. Arrows are two-way because the pipeline did not curate directions.

1. ATP:pyruvate 2-O-phosphotransferase, EC 2.7.1.40
   pyruvate + ATP <-> H(+) + ADP + phosphoenolpyruvate  (intracellular)
   Genes: HNE_2098 or HNE_2269 or MetaCyc_GI69_2099_MONOMER

2. GTP:pyruvate 2-O-phosphotransferase, EC 2.7.1.40
   H(+) + pyruvate + GTP <-> H(+) + GDP(2-) + phosphoenolpyruvate  (intracellular)
   Genes: HNE_2098 or HNE_2269

3. 2'-Deoxyguanosine 5'-diphosphate:oxidized-thioredoxin 2'-oxidoreductase, EC 1.17.4.1
   thioredoxin + GDP(2-) <-> thioredoxin disulfide + H2O + dGDP  (intracellular)
   Genes: HNE_0373 or HNE_0869 or HNE_1555

4. ATP:dGMP phosphotransferase, EC 2.7.4.12, 2.7.4.8
   dGDP + ADP <-> ATP + dGMP(2-)  (intracellular)
   Genes: HNE_2153

5. 2'-Deoxyguanosine 5'-monophosphate phosphohydrolase, EC 3.1.3.2, 3.1.3.31, 3.1.3.5, 3.1.3.6, 3.6.1.11
   H2O + dGMP(2-) <-> 2'-deoxyguanosine + phosphate  (intracellular)
   Genes: HNE_1929

6. dGTP triphosphohydrolase, EC 3.1.5.1
   H2O + dGTP(3-) <-> H(+) + triphosphate(4-) + 2'-deoxyguanosine  (intracellular)
   Genes: HNE_2050 or MetaCyc_GI69_2051_MONOMER

7. ATP:deoxyguanosine 5'-phosphotransferase, EC 2.7.1.113, 2.7.1.74
   H(+) + dGMP(2-) + ADP <-> ATP + 2'-deoxyguanosine  (intracellular)
   Genes: HNE_1929

8. Deoxyguanosine:orthophosphate ribosyltransferase, EC 2.4.2.1, 2.4.2.4
   guanine + 2-deoxy-alpha-D-ribose 1-phosphate(2-) <-> 2'-deoxyguanosine + phosphate  (intracellular)

9. 2'-Deoxyguanosine 5'-triphosphate diphosphohydrolase, EC 3.5.4.25, 3.6.1.-, 3.6.1.19, 3.6.1.23, 3.6.1.55, 3.6.1.56
   H2O + dGTP(3-) <-> H(+) + diphosphate(3-) + dGMP(2-)  (intracellular)
   Genes: HNE_3310

10. 5-phosphoribosylamine:diphosphate phospho-alpha-D-ribosyltransferase (glutamate-amidating), EC 2.4.2.14
   H2O + L-glutamine zwitterion + 5-phosphoribosyl diphosphate <-> diphosphate(3-) + 5-phosphonato-D-ribosylaminium(1-) + L-glutamate  (intracellular)
   Genes: HNE_0717 or MetaCyc_GI69_717_MONOMER

11. Xanthosine-5'-phosphate:L-glutamine amido-ligase (AMP-forming), EC 6.3.4.1, 6.3.5.2
   H2O + 5'-xanthylate(2-) + ATP + L-glutamine zwitterion <-> 2 H(+) + diphosphate(3-) + GMP(3-) + AMP + L-glutamate  (intracellular)
   Genes: HNE_1808 or MetaCyc_GI69_1808_MONOMER

12. 5'-Phosphoribosylformylglycinamide:L-glutamine amido-ligase (ADP-forming), EC 6.3.5.3
   H2O + ATP + L-glutamine zwitterion + N(2)-formyl-N(1)-(5-phospho-D-ribosyl)glycinamide(2-) <-> H(+) + 2-(Formamido)-N1-(5-prime-phosphoribosyl)acetamidine + ADP + L-glutamate + phosphate  (intracellular)
   Genes: HNE_1937 or HNE_1942 or HNE_2606 or MetaCyc_GI69_1938_MONOMER or MetaCyc_GI69_1943_MONOMER or MetaCyc_GI69_2607_MONOMER

13. 2-(Formamido)-N1-(5-phosphoribosyl)acetamidine cyclo-ligase (ADP-forming), EC 6.3.3.1
   H(+) + ATP + 2-(Formamido)-N1-(5-prime-phosphoribosyl)acetamidine <-> H(+) + 5-amino-1-(5-phosphonato-D-ribosyl)imidazol-3-ium + ADP + phosphate  (intracellular)
   Genes: HNE_2263 or MetaCyc_GI69_2264_MONOMER

14. 5-amino-1-(5-phospho-D-ribosyl)imidazole:carbon-dioxide ligase (ADP-forming), EC 6.3.4.18
   2 H(+) + 5-carboxylatoamino-1-(5-O-phosphonato-D-ribosyl)imidazole(3-) + ADP + phosphate <-> ATP + 5-amino-1-(5-phosphonato-D-ribosyl)imidazol-3-ium + bicarbonate  (intracellular)
   Genes: HNE_3507 or MetaCyc_GI69_3508_MONOMER

15. 1-(5-phospho-D-ribosyl)-5-amino-4-imidazolecarboxylate carboxy-lyase, EC 4.1.1.21
   2 H(+) + 5-amino-1-(5-phosphonato-D-ribosyl)imidazole-4-carboxylate <-> CO(2) + 5-amino-1-(5-phosphonato-D-ribosyl)imidazol-3-ium  (intracellular)
   Genes: MetaCyc_GI69_3507_MONOMER or MetaCyc_GI69_3508_MONOMER

16. ATP:carbamate phosphotransferase, EC 2.7.2.2
   2 H(+) + carbamoyl phosphate(2-) + ADP <-> CO(2) + NH4(+) + ATP  (intracellular)

17. Deoxyadenosine aminohydrolase, EC 3.5.4.17, 3.5.4.4
   H(+) + H2O + 2'-deoxyadenosine <-> NH4(+) + 2'-deoxyinosine  (intracellular)
   Genes: HNE_1938 or MetaCyc_GI69_1939_MONOMER

18. Deoxyinosine:orthophosphate ribosyltransferase, EC 2.4.2.1, 2.4.2.4
   hypoxanthine + 2-deoxy-alpha-D-ribose 1-phosphate(2-) <-> phosphate + 2'-deoxyinosine  (intracellular)

19. Adenosine aminohydrolase, EC 3.5.4.4
   H(+) + H2O + adenosine <-> NH4(+) + inosine  (intracellular)
   Genes: HNE_1938 or MetaCyc_GI69_1939_MONOMER

20. Inosine 5'-monophosphate phosphohydrolase, EC 3.1.3.1, 3.1.3.31, 3.1.3.5
   inosine + phosphate <-> IMP(2-) + H2O  (intracellular)
   Genes: HNE_1929 or MetaCyc_GI69_509_MONOMER

21. IMP:L-aspartate ligase (GDP-forming), EC 6.3.4.4
   H(+) + IMP(2-) + L-aspartate(1-) + GTP <-> 2 H(+) + GDP(2-) + N(6)-(1,2-dicarboxylatoethyl)-AMP(4-) + phosphate  (intracellular)
   Genes: HNE_3124 or MetaCyc_GI69_3125_MONOMER

22. N6-(1,2-dicarboxyethyl)AMP AMP-lyase (fumarate-forming), EC 4.3.2.2
   AMP + fumarate(2-) <-> N(6)-(1,2-dicarboxylatoethyl)-AMP(4-)  (intracellular)
   Genes: HNE_1969 or MetaCyc_GI69_1970_MONOMER

23. ATP:GMP phosphotransferase, EC 2.7.4.8
   H(+) + GMP(3-) + ATP <-> GDP(2-) + ADP  (intracellular)
   Genes: HNE_2153 or MetaCyc_GI69_2154_MONOMER

24. polyribonucleotide:phosphate guanylyltransferase, EC 2.7.7.8
   A 3'-phosphopolynucleotide + phosphate <-> GDP(2-) + A 3'-phosphopolynucleotide  (intracellular)
   Genes: HNE_3441

25. polyribonucleotide:phosphate adenylyltransferase, EC 2.7.7.8
   A 3'-phosphopolynucleotide + phosphate <-> A 3'-phosphopolynucleotide + ADP  (intracellular)
   Genes: HNE_3441

26. ATP:polynucleotide adenylyltransferase, EC 2.7.7.19, 2.7.7.48, 2.7.7.6
   ATP + A 3'-phosphopolynucleotide <-> diphosphate(3-) + A 3'-phosphopolynucleotide  (intracellular)
   Genes: HNE_0872 or HNE_2827 or HNE_2857 or HNE_2858

27. GTP:RNA guanylyltransferase (DNA-directed), EC 2.7.7.48, 2.7.7.6
   A 3'-phosphopolynucleotide + GTP <-> diphosphate(3-) + A 3'-phosphopolynucleotide  (intracellular)
   Genes: HNE_0872 or HNE_2827 or HNE_2857 or HNE_2858

28. Deoxyadenosine 5'-triphosphate:DNA deoxynucleotidyltransferase (DNA-directed), EC 2.7.7.7
   diphosphate(3-) + DNA <-> dATP + DNA  (intracellular)
   Genes: HNE_0005 or HNE_0372 or HNE_0563 or HNE_1412 or HNE_1767 or HNE_1812 or HNE_2272 or HNE_3559

29. ATP:dADP phosphotransferase, EC 2.7.4.6
   ATP + dADP <-> dATP + ADP  (intracellular)
   Genes: HNE_2269 or HNE_2098 or MetaCyc_GI69_2270_MONOMER

30. dATP:pyruvate 2-O-phosphotransferase, EC 2.7.1.40
   pyruvate + dATP <-> H(+) + dADP + phosphoenolpyruvate  (intracellular)
   Genes: HNE_2098 or HNE_2269

31. 2'-Deoxyadenosine 5'-diphosphate:oxidized-thioredoxin 2'-oxidoreductase, EC 1.17.4.1
   thioredoxin + ADP <-> thioredoxin disulfide + H2O + dADP  (intracellular)
   Genes: HNE_0373 or HNE_0869 or HNE_1555 or MetaCyc_GI69_373_MONOMER or MetaCyc_GI69_869_MONOMER or MetaCyc_GI69_1555_MONOMER

32. ATP:dAMP phosphotransferase, EC 2.7.4.11, 2.7.4.3
   dADP + ADP <-> ATP + dAMP  (intracellular)
   Genes: HNE_2830

33. 2'-Deoxyadenosine 5'-monophosphate phosphohydrolase, EC 3.1.3.5
   H2O + dAMP <-> 2'-deoxyadenosine + phosphate  (intracellular)
   Genes: HNE_1929

34. ATP:deoxyadenosine 5'-phosphotransferase, EC 2.7.1.74, 2.7.1.76
   H(+) + dAMP + ADP <-> ATP + 2'-deoxyadenosine  (intracellular)
   Genes: HNE_1929

35. Deoxyadenosine:orthophosphate ribosyltransferase, EC 2.4.2.1, 2.4.2.4
   adenine + 2-deoxy-alpha-D-ribose 1-phosphate(2-) <-> 2'-deoxyadenosine + phosphate  (intracellular)

36. dGTP:pyruvate 2-O-phosphotransferase, EC 2.7.1.40
   pyruvate + dGTP(3-) <-> H(+) + dGDP + phosphoenolpyruvate  (intracellular)
   Genes: HNE_2098 or HNE_2269

37. ATP:dGDP phosphotransferase, EC 2.7.4.6
   H(+) + ATP + dGDP <-> dGTP(3-) + ADP  (intracellular)
   Genes: HNE_2269 or HNE_2098 or MetaCyc_GI69_2270_MONOMER

38. Deoxyguanosine 5'-triphosphate:DNA deoxynucleotidyltransferase (DNA-directed), EC 2.7.7.7
   diphosphate(3-) + DNA <-> dGTP(3-) + DNA  (intracellular)
   Genes: HNE_0005 or HNE_0372 or HNE_0563 or HNE_1412 or HNE_1767 or HNE_1812 or HNE_2272 or HNE_3559

39. Xanthosine-5'-phosphate:ammonia ligase (AMP-forming), EC 6.3.4.1, 6.3.5.2
   2 H(+) + diphosphate(3-) + GMP(3-) + AMP <-> NH4(+) + 5'-xanthylate(2-) + ATP  (intracellular)
   Genes: HNE_1808 or MetaCyc_GI69_1808_MONOMER

40. IMP:NAD+ oxidoreductase, EC 1.1.1.205
   H(+) + NADH(2-) + 5'-xanthylate(2-) <-> IMP(2-) + H2O + NAD(+)  (intracellular)
   Genes: HNE_1804 or MetaCyc_GI69_1804_MONOMER

41. IMP:diphosphate phospho-D-ribosyltransferase, EC 2.4.2.8
   hypoxanthine + 5-phosphoribosyl diphosphate <-> diphosphate(3-) + IMP(2-)  (intracellular)
   Genes: HNE_3388 or MetaCyc_GI69_3389_MONOMER

42. Inosine 5'-triphosphate pyrophosphohydrolase, EC 3.6.1.-, 3.6.1.19, 3.6.1.8
   H2O + ITP(3-) <-> H(+) + diphosphate(3-) + IMP(2-)  (intracellular)
   Genes: HNE_2004 or HNE_3310

43. IMP 1,2-hydrolase (decyclizing), EC 2.1.2.3, 3.5.4.10
   IMP(2-) + H2O <-> 5-formamido-1-(5-phospho-D-ribosyl)imidazole-4-carboxamide(2-)  (intracellular)
   Genes: HNE_3372 or MetaCyc_GI69_3373_MONOMER

44. 10-Formyltetrahydrofolate:5'-phosphoribosyl-5-amino-4-imidazolecarboxamide formyltransferase, EC 2.1.2.3
   10-formyltetrahydrofolate(2-) + 5-amino-1-(5-phospho-D-ribosyl)imidazole-4-carboxamide(2-) <-> 5-formamido-1-(5-phospho-D-ribosyl)imidazole-4-carboxamide(2-) + (6S)-5,6,7,8-tetrahydrofolate  (intracellular)
   Genes: HNE_3372 or HNE_2264 or HNE_3316 or MetaCyc_GI69_3373_MONOMER

45. 5-formaminoimidazole-4-carboxamide-1-beta-D-ribofuranosyl 5'-monophosphate synthetase, EC 6.3.4.-
   ATP + 5-amino-1-(5-phospho-D-ribosyl)imidazole-4-carboxamide(2-) + formate <-> 5-formamido-1-(5-phospho-D-ribosyl)imidazole-4-carboxamide(2-) + ADP + phosphate  (intracellular)
   Genes: HNE_3372

46. 10-Formyltetrahydrofolate:5'-phosphoribosylglycinamide formyltransferase, EC 2.1.2.2
   H(+) + N(2)-formyl-N(1)-(5-phospho-D-ribosyl)glycinamide(2-) + (6S)-5,6,7,8-tetrahydrofolate <-> 10-formyltetrahydrofolate(2-) + N(1)-(5-phospho-D-ribosyl)glycinamide(1-)  (intracellular)
   Genes: HNE_2264 or HNE_3316 or HNE_3372 or MetaCyc_GI69_2265_MONOMER

47. 5-Phospho-D-ribosylamine:glycine ligase (ADP-forming), EC 6.3.4.13
   H(+) + N(1)-(5-phospho-D-ribosyl)glycinamide(1-) + ADP + phosphate <-> glycine + ATP + 5-phosphonato-D-ribosylaminium(1-)  (intracellular)
   Genes: HNE_0922 or MetaCyc_GI69_922_MONOMER

48. 5'-Inosinate phosphoribohydrolase, EC 3.2.2.12
   hypoxanthine + D-ribose 5-phosphate <-> IMP(2-) + H2O  (intracellular)
   Genes: HNE_3388

49. XMP:pyrophosphate phosphoribosyltransferase, EC 2.4.2.22, 2.4.2.8
   9H-xanthine + 5-phosphoribosyl diphosphate <-> diphosphate(3-) + 5'-xanthylate(2-)  (intracellular)
   Genes: HNE_3388

50. GMP:diphosphate 5-phospho-alpha-D-ribosyltransferase, EC 2.4.2.22, 2.4.2.7, 2.4.2.8
   guanine + 5-phosphoribosyl diphosphate <-> diphosphate(3-) + GMP(3-)  (intracellular)
   Genes: HNE_3388 or MetaCyc_GI69_3389_MONOMER

51. Guanosine 5'-monophosphate phosphohydrolase, EC 3.1.3.1, 3.1.3.2, 3.1.3.25, 3.1.3.31, 3.1.3.5, 3.1.3.6, 3.6.1.11
   guanosine + phosphate <-> GMP(3-) + H2O  (intracellular)
   Genes: HNE_1929 or MetaCyc_GI69_509_MONOMER

52. GTP diphosphohydrolase (diphosphate-forming), EC 3.5.4.25, 3.6.1.19, 3.6.1.55, 3.6.1.8, 3.6.1.9
   H2O + GTP <-> H(+) + diphosphate(3-) + GMP(3-)  (intracellular)
   Genes: HNE_2004 or HNE_3310

53. ATP:sulfate adenylyltransferase, EC 2.7.7.4
   H(+) + ATP + sulfate <-> diphosphate(3-) + adenosine 5'-phosphosulfate  (intracellular)
   Genes: HNE_0776 or HNE_0777 or MetaCyc_GI69_777_MONOMER

54. ATP:adenylylsulfate 3'-phosphotransferase, EC 2.7.1.25
   H(+) + 3'-phosphoadenosine-5'-phosphosulfate + ADP <-> adenosine 5'-phosphosulfate + ATP  (intracellular)
   Genes: HNE_0776 or HNE_0169 or MetaCyc_GI69_776_MONOMER

55. XTP pyrophosphohydrolase, EC 3.6.1.-, 3.6.1.19
   H(+) + diphosphate(3-) + 5'-xanthylate(2-) <-> XTP(3-) + H2O  (intracellular)
   Genes: HNE_3310

56. ATP diphosphohydrolase (diphosphate-forming), EC 3.6.1.8, 6.5.1.1, 6.5.1.3
   H2O + ATP <-> H(+) + diphosphate(3-) + AMP  (intracellular)
   Genes: HNE_2004

57. 2'-Deoxyinosine-5'-triphosphate pyrophosphohydrolase, EC 3.6.1.-, 3.6.1.19
   dITP + H2O <-> H(+) + diphosphate(3-) + dIMP  (intracellular)
   Genes: HNE_3310

58. AMP:diphosphate phospho-D-ribosyltransferase, EC 2.4.2.7, 2.4.2.8
   adenine + 5-phosphoribosyl diphosphate <-> diphosphate(3-) + AMP  (intracellular)

59. Xanthosine 5'-phosphate phosphohydrolase, EC 3.1.3.5
   H2O + 5'-xanthylate(2-) <-> xanthosine + phosphate  (intracellular)
   Genes: HNE_1929 or MetaCyc_GI69_509_MONOMER

60. hypoxanthine:NAD+ oxidoreductase, EC 1.1.1.204, 1.17.1.4
   H2O + hypoxanthine + NAD(+) <-> H(+) + NADH(2-) + 9H-xanthine  (intracellular)
   Genes: HNE_1071 or HNE_1072 or HNE_1073 or MetaCyc_GI69_1071_MONOMER

61. xanthine:NAD+ oxidoreductase, EC 1.1.1.204, 1.17.1.4
   H(+) + NADH(2-) + 7,9-dihydro-1H-purine-2,6,8(3H)-trione <-> 9H-xanthine + H2O + NAD(+)  (intracellular)
   Genes: HNE_1071 or HNE_1072 or HNE_1073

62. Hypoxanthine:oxygen oxidoreductase, EC 1.17.1.4, 1.17.3.2, 1.2.3.11
   H2O + hypoxanthine + dioxygen <-> 9H-xanthine + hydrogen peroxide  (intracellular)
   Genes: HNE_1071 or HNE_1072 or HNE_1073

63. Xanthine:oxygen oxidoreductase, EC 1.17.3.2
   hydrogen peroxide + 7,9-dihydro-1H-purine-2,6,8(3H)-trione <-> 9H-xanthine + H2O + dioxygen  (intracellular)
   Genes: HNE_1071 or HNE_1072 or HNE_1073

64. ATP:GDP phosphotransferase, EC 2.7.4.6, 2.7.4.8
   H(+) + GTP + ADP <-> ATP + GDP(2-)  (intracellular)
   Genes: HNE_2269 or HNE_2098 or MetaCyc_GI69_2270_MONOMER

65. GTP phosphohydrolase, EC 3.6.1.15, 3.6.1.3, 3.6.1.5, 3.6.5.-, 3.6.5.1, 3.6.5.2, 3.6.5.3, 3.6.5.4, 3.6.5.5, 3.6.5.6, 3.6.5.n1
   H(+) + H2O + GTP <-> H(+) + GDP(2-) + phosphate  (intracellular)
   Genes: MetaCyc_GI69_1734_MONOMER or MetaCyc_GI69_2854_MONOMER or MetaCyc_GI69_2563_MONOMER

66. inosine:phosphate alpha-D-ribosyltransferase, EC 2.4.2.1, 2.4.2.15, 2.4.2.44
   hypoxanthine + alpha-D-ribose 1-phosphate(2-) <-> inosine + phosphate  (intracellular)

67. ATP:D-ribose-5-phosphate diphosphotransferase, EC 2.7.6.1
   H(+) + AMP + 5-phosphoribosyl diphosphate <-> ATP + D-ribose 5-phosphate  (intracellular)
   Genes: HNE_0362 or MetaCyc_GI69_362_MONOMER

68. D-Ribose 1,5-phosphomutase, EC 5.4.2.2, 5.4.2.7
   alpha-D-ribose 1-phosphate(2-) <-> D-ribose 5-phosphate  (intracellular)
   Genes: HNE_3238

69. AMP phosphoribohydrolase, EC 3.2.2.4
   adenine + D-ribose 5-phosphate <-> AMP + H2O  (intracellular)
   Genes: HNE_1294 or MetaCyc_GI69_1294_MONOMER

70. 1-(5'-Phosphoribosyl)-5-amino-4-(N-succinocarboxamide)-imidazole AMP-lyase, EC 4.3.2.2
   (2S)-2-[5-amino-1-(5-O-phosphonato-beta-D-ribosyl)imidazole-4-carboxamido]succinate <-> 5-amino-1-(5-phospho-D-ribosyl)imidazole-4-carboxamide(2-) + fumarate(2-)  (intracellular)
   Genes: HNE_1969 or MetaCyc_GI69_1970_MONOMER

71. 1-(5-Phosphoribosyl)-5-amino-4-carboxyimidazole:L-aspartate ligase (ADP-forming), EC 6.3.2.6
   H(+) + (2S)-2-[5-amino-1-(5-O-phosphonato-beta-D-ribosyl)imidazole-4-carboxamido]succinate + ADP + phosphate <-> ATP + L-aspartate(1-) + 5-amino-1-(5-phosphonato-D-ribosyl)imidazole-4-carboxylate  (intracellular)
   Genes: HNE_2605 or MetaCyc_GI69_2606_MONOMER

72. 5-carboxyamino-1-(5-phospho-D-ribosyl)imidazole carboxymutase, EC 5.4.99.18
   5-amino-1-(5-phosphonato-D-ribosyl)imidazole-4-carboxylate <-> 5-carboxylatoamino-1-(5-O-phosphonato-D-ribosyl)imidazole(3-)  (intracellular)
   Genes: HNE_3506 or MetaCyc_GI69_3507_MONOMER

73. ATP:ADP phosphatransferase, EC 2.4.2.12, 2.7.4.6, 3.6.4.10
   ATP + ADP <-> ATP + ADP  (intracellular)
   Genes: HNE_2269 or HNE_2098

74. ATP:AMP phosphotransferase, EC 2.7.4.3
   AMP + ATP <-> 2 ADP  (intracellular)
   Genes: HNE_2830 or MetaCyc_GI69_2831_MONOMER

75. ATP:IDP phosphotransferase, EC 2.7.4.6
   H(+) + ATP + IDP <-> ITP(3-) + ADP  (intracellular)
   Genes: HNE_2269

76. guanosine 3'-diphosphate 5'-triphosphate 5'-phosphohydrolase, EC 3.6.1.11, 3.6.1.40
   2 H(+) + guanosine 3',5'-bis(diphosphate) + phosphate <-> H(+) + guanosine 3'-diphosphate 5'-triphosphate + H2O  (intracellular)
   Genes: HNE_1801 or HNE_2259

77. ATP phosphohydrolase, EC 3.6.3.6
   H2O + ATP <-> H(+) + ADP + phosphate  (intracellular)
   Genes: HNE_2004 or MetaCyc_GI69_594_MONOMER or MetaCyc_GI69_2939_MONOMER

78. ATP:dIDP phosphotransferase, EC 2.7.4.6
   dIDP + ATP <-> dITP + ADP  (intracellular)
   Genes: HNE_2269

79. ATP:adenosine 5'-phosphotransferase, EC 2.7.1.20, 2.7.1.74
   H(+) + AMP + ADP <-> adenosine + ATP  (intracellular)
   Genes: HNE_1929

80. Adenosine 5'-monophosphate phosphohydrolase, EC 3.1.3.1, 3.1.3.2, 3.1.3.31, 3.1.3.5, 3.1.3.6, 3.6.1.11, 3.6.1.5, 3.6.1.9
   adenosine + phosphate <-> AMP + H2O  (intracellular)
   Genes: HNE_1929 or MetaCyc_GI69_509_MONOMER

81. Adenosine:phosphate alpha-D-ribosyltransferase, EC 2.4.2.1, 2.4.2.28
   adenosine + phosphate <-> adenine + alpha-D-ribose 1-phosphate(2-)  (intracellular)

82. guanosine:phosphate alpha-D-ribosyltransferase, EC 2.4.2.1, 2.4.2.15
   guanine + alpha-D-ribose 1-phosphate(2-) <-> guanosine + phosphate  (intracellular)

Subsystem: Purine metabolism